A KEGG organism pathway
Organism: Solidesulfovibrio magneticus (Prokaryotes > Bacteria > Thermodesulfobacteriota > Solidesulfovibrio)
Projected from a reference pathway through KEGG orthologs, so not all of it need apply to this organism.

[Reactions]
* 2-Hydroxymuconate <=> gamma-Oxalocrotonate (R03966, EC 5.3.2.6). Catalysed by 4-oxalocrotonate tautomerase: DMR_26410.
* 4-Hydroxy-2-oxopentanoate => Pyruvate + Acetaldehyde. Acetaldehyde + Pyruvate <=> 4-Hydroxy-2-oxopentanoate (R00750, EC 4.1.3.39). Catalysed by 4-hydroxy 2-oxovalerate aldolase: nahM (DMR_24610).
* 2-Hydroxy-5-methyl-cis,cis-muconate <=> 2-Oxo-5-methyl-cis-muconate (R05389, EC 5.3.2.6). Catalysed by 4-oxalocrotonate tautomerase: DMR_26410.
* 2-Carboxy-2,5-dihydro-5-oxofuran-2-acetate => 2-Oxo-2,3-dihydrofuran-5-acetate. 2-Carboxy-2,5-dihydro-5-oxofuran-2-acetate <=> 2-Oxo-2,3-dihydrofuran-5-acetate + CO2 (R03470, EC 4.1.1.44). Catalysed by 4-carboxymuconolactone decarboxylase: DMR_13830.
* Phenol => 4-Hydroxybenzoate. 4-Hydroxybenzoate <=> Phenol + CO2 (R01238, EC 4.1.1.61). Catalysed by flavin prenyltransferase: ubiX (DMR_33540), ubiX (DMR_33560).
* 1-Hydroxymethylnaphthalene => 1-Naphthaldehyde. 1-Hydroxymethylnaphthalene + NAD+ <=> 1-Naphthaldehyde + NADH + H+ (R06917, EC 1.1.1.1). Catalysed by alcohol dehydrogenase: DMR_01890, DMR_16700.
* (2-Naphthyl)methanol => 2-Naphthaldehyde. (2-Naphthyl)methanol + NAD+ <=> 2-Naphthaldehyde + NADH + H+ (R06927, EC 1.1.1.1). Catalysed by alcohol dehydrogenase: DMR_01890, DMR_16700.

This pathway is Degradation of aromatic compounds - Solidesulfovibrio magneticus.
KEGG pathway dma01220
Class: Pathway map
